GCA_000742135.1 (dienerlab/2026_strain_course): benzimidazolyl adenosylcobamide biosynthesis from adenosylcobinamide-GDP
Organism: an organism or community that the file does not name
6 reactions and 4 genes.

reaction | equation | compartment | EC | gene rule | PMID
Nicotinate-nucleotide:dimethylbenzimidazole phospho-D-ribosyltransferase | Nicotinate ribonucleotide + Dimethylbenzimidazole ⇌ H+ + Niacin + alpha-Ribazole 5'-phosphate | cytosol | 2.4.2.21 | KN046818_1_3411 or KN046818_1_4133 | -
alpha-ribazole 5-phosphate phosphatase | H2O + alpha-Ribazole 5'-phosphate → Phosphate + alpha-Ribazole | cytosol | 3.1.3.73 | KN046818_1_1159 | -
Adenosylcobalamin 5'-phosphate synthase | alpha-Ribazole + Adenosylcobinamide-GDP ⇌ H+ + GMP + Calomide | cytosol | 2.7.8.26 | KN046818_1_4132 | -
Nicotinate-nucleotide 5-hydroxybenzimidazole phosphoribosyltransferase | Nicotinate ribonucleotide + 5-hydroxybenzimidazole → H+ + Niacin + N1-(5-Phospho-alpha-D-ribosyl)-5-hydroxybenzimidazole | cytosol | 2.4.2.21 | KN046818_1_3411 or KN046818_1_4133 | -
adenosylcobinamide-GDP ribazoletransferase | Adenosylcobinamide-GDP + N1-(5-Phospho-alpha-D-ribosyl)-5-hydroxybenzimidazole → H+ + GMP + Coalpha-[alpha-(5-hydroxybenzimidazolyl)]-Cobeta-adenosylcobamide 5'-phosphate | cytosol | 2.7.8.26 | KN046818_1_4132 | -
adenosylcobalamin/?-ribazole phosphatase | H2O + Coalpha-[alpha-(5-hydroxybenzimidazolyl)]-Cobeta-adenosylcobamide 5'-phosphate → Phosphate + Coalpha-[alpha-(5-hydroxybenzimidazolyl)]-Cobeta-adenosylcobamide | cytosol | 3.1.3.73 | KN046818_1_1159 | -

Genes: KN046818_1_3411, KN046818_1_4133, KN046818_1_1159, KN046818_1_4132